A KEGG organism pathway
Organism: Rhodopseudomonas palustris DX-1 (Prokaryotes > Bacteria > Alphaproteobacteria > Rhodopseudomonas)
The steps and any description are KEGG's general ones. This genome's genes are matched to them by orthology.
Only part of this genome's gene assignments is listed here.

## Genes
- Rpdx1_1701: DNA ligase D [K01971; EC 6.5.1.1]
- Rpdx1_1700: Ku protein [K10979]

The pathway described above: Non-homologous end-joining - Rhodopseudomonas palustris DX-1
KEGG pathway rpx03450
Class: Genetic Information Processing > Replication and repair

Nonhomologous end joining (NHEJ) eliminates DNA double-strand breaks (DSBs) by direct ligation. NHEJ involves binding of the KU heterodimer to double-stranded DNA ends, recruitment of DNA-PKcs (MRX complex in yeast), processing of ends, and recruitment of the DNA ligase IV (LIG4)-XRCC4 complex, which brings about ligation. A recent study shows that bacteria accomplish NHEJ using just two proteins (Ku and DNA ligase), whereas eukaryotes require many factors. NHEJ repairs DSBs at all stages of the cell cycle, bringing about the ligation of two DNA DSBs without the need for sequence homology, and so is error-prone.
